Metabolism of xenobiotics by cytochrome P450 in Microcystis aeruginosa PCC 7941
Subsystem of Microcystis_aeruginosa_PCC_7941_net_KBase_model (jackmeersman/ComputationalBiologyResearch), a genome-scale metabolic model of Microcystis aeruginosa PCC 7941. It holds 19 reactions and 3 genes.
The model file names no subsystems; reactions are grouped by the subsystem or pathway that their identifiers have in BiGG, VMH, KEGG or MetaCyc, so a group may be only a fragment of its pathway.

1. 1 1 dichloroethylene epoxide glutathione S chloroepoxyethyltransferase 2 S glutathionylacetyl chloride forming (rxn04895_c0), EC 2.5.1.18
   GSH + 2,2-Dichlorooxirane <-> H+ + Cl- + 2-(S-Glutathionyl)acetyl chloride  (cytosol_0)
   Genes: kb|g.26112.CDS.3374

2. chloroacetyl chloride glutathione S chloroacetyltransferase (rxn04896_c0), EC 2.5.1.18
   GSH + Chloroacetyl chloride <-> H+ + Cl- + S-(2-Chloroacetyl)glutathione  (cytosol_0)
   Genes: kb|g.26112.CDS.3374

3. 2 S glutathionylacetyl chloride glutathione 2 S glutathionylacetyltransferase (rxn07181_c0), EC 2.5.1.18
   GSH + 2-(S-Glutathionyl)acetyl chloride <-> H+ + Cl- + 2-(S-Glutathionyl)acetyl glutathione  (cytosol_0)
   Genes: kb|g.26112.CDS.3374

4. trichloroethene glutathione S 1 2 dichlorovinyltransferase (rxn04903_c0), EC 2.5.1.18
   GSH + TCE <-> H+ + Cl- + DCVG  (cytosol_0)
   Genes: kb|g.26112.CDS.3374

5. 1R glutathionyl 2R hydroxy 1 2 dihydronaphthalene glutathione lyase epoxide forming (rxn04810_c0), EC 2.5.1.18
   GSH + (1S,2R)-Naphthalene epoxide <-> (1R)-Glutathionyl-(2R)-hydroxy-1,2-dihydronaphthalene  (cytosol_0)
   Genes: kb|g.26112.CDS.3374

6. 1 nitro 7 hydroxy 8 glutathionyl 7 8 dihydronaphthalene glutathione lyase epoxide forming (rxn04830_c0), EC 2.5.1.18
   GSH + 1-Nitronaphthalene-7,8-oxide <-> 1-Nitro-7-hydroxy-8-glutathionyl-7,8-dihydronaphthalene  (cytosol_0)
   Genes: kb|g.26112.CDS.3374

7. 1 2 dibromoethane glutathione ethylenetransferase episulfonium forming (rxn04916_c0), EC 2.5.1.18
   GSH + 1,2-Dibromoethane <-> H+ + 2 HBr + Glutathione episulfonium ion  (cytosol_0)
   Genes: kb|g.26112.CDS.3374

8. 2 bromoacetaldehyde glutathione S formylmethyltransferase (rxn04919_c0), EC 2.5.1.18
   GSH + 2-Bromoacetaldehyde <-> H+ + HBr + S-(Formylmethyl)glutathione  (cytosol_0)
   Genes: kb|g.26112.CDS.3374

9. 1 nitro 7 glutathionyl 8 hydroxy 7 8 dihydronaphthalene glutathione lyase epoxide forming (rxn04831_c0), EC 2.5.1.18
   GSH + 1-Nitronaphthalene-7,8-oxide <-> 1-Nitro-7-glutathionyl-8-hydroxy-7,8-dihydronaphthalene  (cytosol_0)
   Genes: kb|g.26112.CDS.3374

10. 1R hydroxy 2R glutathionyl 1 2 dihydronaphthalene glutathione lyase epoxide forming (rxn04809_c0), EC 2.5.1.18
   GSH + (1R,2S)-Naphthalene epoxide <-> (1R)-Hydroxy-(2R)-glutathionyl-1,2-dihydronaphthalene  (cytosol_0)
   Genes: kb|g.26112.CDS.3374

11. 1 nitro 5 hydroxy 6 glutathionyl 5 6 dihydronaphthalene glutathione lyase epoxide forming (rxn04832_c0), EC 2.5.1.18
   GSH + 1-Nitronaphthalene-5,6-oxide <-> 1-Nitro-5-hydroxy-6-glutathionyl-5,6-dihydronaphthalene  (cytosol_0)
   Genes: kb|g.26112.CDS.3374

12. S 2 2 dichloro 1 hydroxyethyl glutathione 2 2 dichloroacetaldehyde lyase glutathione forming (rxn04894_c0), EC 2.5.1.18
   GSH + 2,2-Dichloroacetaldehyde <-> S-(2,2-Dichloro-1-hydroxy)ethyl glutathione  (cytosol_0)
   Genes: kb|g.26112.CDS.3374

13. 1 nitro 5 glutathionyl 6 hydroxy 5 6 dihydronaphthalene glutathione lyase epoxide forming (rxn04833_c0), EC 2.5.1.18
   GSH + 1-Nitronaphthalene-5,6-oxide <-> 1-Nitro-5-glutathionyl-6-hydroxy-5,6-dihydronaphthalene  (cytosol_0)
   Genes: kb|g.26112.CDS.3374

14. 3 4 dihydro 3 hydroxy 4 S glutathionyl bromobenzene glutathione lyase epoxide forming (rxn04872_c0), EC 2.5.1.18
   GSH + Bromobenzene-3,4-oxide <-> 3,4-Dihydro-3-hydroxy-4-S-glutathionyl bromobenzene  (cytosol_0)
   Genes: kb|g.26112.CDS.3374

15. 1S hydroxy 2S glutathionyl 1 2 dihydronaphthalene glutathione lyase epoxide forming (rxn04811_c0), EC 2.5.1.18
   GSH + (1S,2R)-Naphthalene epoxide <-> (1S)-Hydroxy-(2S)-glutathionyl-1,2-dihydronaphthalene  (cytosol_0)
   Genes: kb|g.26112.CDS.3374

16. Trichloroethanol:NAD+ oxidoreductase (rxn04908_c0), EC 1.1.1.1
   NADH + H+ + Chloral hydrate <-> H2O + NAD + Trichloroethanol  (cytosol_0)
   Genes: kb|g.26112.CDS.3442 or kb|g.26112.CDS.3277

17. 7 8 dihydro 7 hydroxy 8 S glutathionyl benzoapyrene hydrolase (rxn04887_c0), EC 2.5.1.18
   GSH + Benzo[a]pyrene-7,8-diol <-> H2O + 7,8-Dihydro-7-hydroxy-8-S-glutathionyl-benzo[a]pyrene  (cytosol_0)
   Genes: kb|g.26112.CDS.3374

18. 2 3 dihydro 2 S glutathionyl 3 hydroxy bromobenzene glutathione lyase epoxide forming (rxn04873_c0), EC 2.5.1.18
   GSH + Bromobenzene-2,3-oxide <-> 2,3-Dihydro-2-S-glutathionyl-3-hydroxy bromobenzene  (cytosol_0)
   Genes: kb|g.26112.CDS.3374

19. 4 5 dihydro 4 hydroxy 5 S glutathionyl benzoapyrene glutathione lyase epoxide forming (rxn04886_c0), EC 2.5.1.18
   GSH + Benzo[a]pyrene-4,5-oxide <-> 4,5-Dihydro-4-hydroxy-5-S-glutathionyl-benzo[a]pyrene  (cytosol_0)
   Genes: kb|g.26112.CDS.3374